Gut microbiome atlas model msp_0059: Lipoic acid metabolism
Organism: Barnesiella intestinihominis (metagenomic species pangenome msp_0059)
4 reactions.
The model file names no subsystems; reactions are grouped by the subsystem or pathway that their identifiers have in BiGG, VMH, KEGG or MetaCyc, so a group may be only a fragment of its pathway.

reaction | equation | compartment | EC | gene rule | PMID
octanoyl-[acp]:protein N6-octanoyltransferase | Octanoyl-ACP + Apoprotein → H+ + ACP + Protein N6-(octanoyl)lysine | cytosol | 2.3.1.181 | - | -
protein N6-(octanoyl)lysine:sulfur sulfurtransferase | 2 S-Adenosyl-L-methionine + 2 S + Protein N6-(octanoyl)lysine → 2 L-Methionine + 2 5'-Deoxyadenosine + Protein N6-(lipoyl)lysine | cytosol | 2.8.1.8 | - | -
ATP:lipoate adenylyltransferase | ATP + H+ + Lipoate ⇌ PPi + Lipoyl-AMP | cytosol | 2.7.7.63 | - | -
rxn07585 | Lipoyl-AMP + Apoprotein → AMP + H+ + Protein N6-(lipoyl)lysine | cytosol | 2.7.7.63 | - | -